One subsystem of GCA_000018045.1 (dienerlab/2026_strain_course), a genome-scale metabolic model of an organism or community that the file does not name: 13 reactions and 11 genes.

1. Pyridoxamine-5'-phosphate:oxygen oxidoreductase (deaminating), EC 1.4.3.5
   H2O + O2 + Pyridoxamine phosphate → H2O2 + NH3 + Pyridoxal phosphate  (cytosol)
   Genes: CP000822_1_1372
   KEGG R00277; MetaNetX MNXR103355

2. pyridoxine 5'-phosphate oxidase (anaerboic, EC 1.4.3.5
   NAD + Pyridoxine phosphate ⇌ H+ + NADH + Pyridoxal phosphate  (cytosol)
   Genes: CP000822_1_1372

3. Pyridoxamine:oxygen oxidoreductase (deaminating), EC 1.4.3.5
   H2O + O2 + PM → H2O2 + NH3 + Pyridoxal  (cytosol)
   Genes: CP000822_1_1372
   KEGG R01710; MetaNetX MNXR103367

4. Pyridoxine:oxygen oxidoreductase (deaminating), EC 1.4.3.5
   O2 + Pyridoxol → H2O2 + Pyridoxal  (cytosol)
   Genes: CP000822_1_1372 or CP000822_1_2137
   KEGG R01711; MetaNetX MNXR103363

5. D-erythrose 4-phosphate:NAD+ oxidoreductase, EC 1.2.1.72
   H2O + NAD + D-Erythrose4-phosphate ⇌ 2 H+ + NADH + 4-Phosphoerythronate  (cytosol)
   Genes: CP000822_1_1208 or CP000822_1_1496 or CP000822_1_3567 or CP000822_1_359
   KEGG R01825; MetaNetX MNXR97842

6. 4-phospho-D-erythronate:NAD+ 2-oxidoreductase, EC 1.1.1.290
   NAD + 4-Phosphoerythronate ⇌ H+ + NADH + 2-Oxo-3-hydroxy-4-phosphobutanoate  (cytosol)
   Genes: CP000822_1_384
   KEGG R04210; MetaNetX MNXR102495

7. O-Phospho-4-hydroxy-L-threonine:2-oxoglutarate aminotransferase, EC 2.6.1.52
   2-Oxoglutarate + 4-(Phosphonooxy)-threonine ⇌ L-Glutamate + 2-Oxo-3-hydroxy-4-phosphobutanoate  (cytosol)
   Genes: CP000822_1_1791
   KEGG R05085; MetaNetX MNXR102169

8. 3-Phosphoserine:2-oxoglutarate aminotransferase, EC 2.6.1.52
   2-Oxoglutarate + phosphoserine ⇌ L-Glutamate + 3-Phosphonooxypyruvate  (cytosol)
   Genes: CP000822_1_1791
   KEGG R04173; MetaNetX MNXR103225

9. 1-Deoxy-D-xylulose-5-phosphate pyruvate-lyase (carboxylating), EC 2.2.1.7
   H+ + Pyruvate + Glyceraldehyde3-phosphate → CO2 + 1-deoxy-D-xylulose5-phosphate  (cytosol)
   Genes: CP000822_1_2278
   KEGG R05636; MetaNetX MNXR97831

10. pyridoxine 5'-phosphate synthase, EC 2.6.99.2
   1-deoxy-D-xylulose5-phosphate + 3-Amino-2-oxopropyl phosphate → 2 H2O + Phosphate + H+ + Pyridoxine phosphate  (cytosol)
   Genes: CP000822_1_182
   KEGG R05838; MetaNetX MNXR109875

11. Pyridoxine 5-phosphate:oxygen oxidoreductase (deaminating), EC 1.4.3.5
   O2 + Pyridoxine phosphate → H2O2 + Pyridoxal phosphate  (cytosol)
   Genes: CP000822_1_1372
   KEGG R00278; MetaNetX MNXR102438

12. NAD-dependent threonine 4-phosphate dehydrogenase, EC 1.1.1.262
   NAD + 4-(Phosphonooxy)-threonine ⇌ H+ + NADH + 2-Amino-3-oxo-4-phosphonooxybutyrate  (cytosol)
   Genes: CP000822_1_2769
   KEGG R05681; MetaNetX MNXR109761

13. 4-(phosphonooxy)threonine:NAD oxidoreductase, EC 1.1.1.262
   NAD + 4-(Phosphonooxy)-threonine → CO2 + NADH + 3-Amino-2-oxopropyl phosphate  (cytosol)
   Genes: CP000822_1_2769
   KEGG R05837; MetaNetX MNXR109874

Subsystem: pyridoxal 5'-phosphate biosynthesis I